One subsystem of S76_minglc_871_04-11-2021 (andreas-wagner-uzh/community-assembly-2022), a genome-scale metabolic model of an organism or community that the file does not name: 775 reactions (part 1 of 3).
The model file names no subsystems; reactions are grouped by the subsystem or pathway that their identifiers have in BiGG, VMH, KEGG or MetaCyc, so a group may be only a fragment of its pathway.

reaction | equation | compartment | EC | gene rule | PMID
ijo1366_T_ECOLI_1392_14GLUCANtexi | 14glucan [extracellular space] → 14glucan [periplasm] | several | - | - | -
ijo1366_T_ECOLI_1393_14GLUCANabcpp | 14glucan [periplasm] + H2O [cytosol] + ATP [cytosol] → 1,4-alpha-D-glucan [cytosol] + ADP [cytosol] + Phosphate [cytosol] + H+ [cytosol] | several | - | - | -
ijo1366_T_ECOLI_2034_SULFACtex | sulfac [extracellular space] ⇌ sulfac [periplasm] | several | - | - | -
ijo1366_T_ECOLI_1633_SULFACabcpp | H2O [cytosol] + ATP [cytosol] + sulfac [periplasm] → ADP [cytosol] + Phosphate [cytosol] + H+ [cytosol] + Sulfoacetate [cytosol] | several | - | - | -
ECOLI_1464_ACOLIPAtex_nottransport | acolipa [periplasm] → acolipa [extracellular space] | several | - | - | -
ijo1366_T_ECOLI_1935_MALDtex | D-Malate [extracellular space] ⇌ D-Malate [periplasm] | several | - | - | -
ijo1366_T_ECOLI_1367_MALDt2_2pp | 2 H+ [periplasm] + D-Malate [periplasm] → 2 H+ [cytosol] + mal-D [cytosol] | several | - | - | -
ijo1366_T_ECOLI_1818_GLYCAtex | Glycerate [extracellular space] ⇌ Glycerate [periplasm] | several | - | - | -
ijo1366_T_ECOLI_1819_GLYCAt2rpp | H+ [periplasm] + Glycerate [periplasm] ⇌ H+ [cytosol] + glyc-R [cytosol] | several | - | - | -
ijo1366_T_ECOLI_1544_CTBTabcpp | H2O [cytosol] + ATP [cytosol] + 4-(Trimethylammonio)but-2-enoate [periplasm] → ADP [cytosol] + Phosphate [cytosol] + H+ [cytosol] + 4-(Trimethylammonio)but-2-enoate [cytosol] | several | - | - | -
ijo1366_T_ECOLI_1677_CTBTt2rpp | H+ [periplasm] + 4-(Trimethylammonio)but-2-enoate [periplasm] ⇌ H+ [cytosol] + 4-(Trimethylammonio)but-2-enoate [cytosol] | several | - | - | -
ijo1366_T_ECOLI_1603_PA181abcpp | H2O [cytosol] + ATP [cytosol] + 1,2-dioctadec-11-enoyl-sn-glycerol 3-phosphate [cytosol] → ADP [cytosol] + Phosphate [cytosol] + H+ [cytosol] + pa181 [periplasm] | several | - | - | -
ijo1366_T_ECOLI_1693_DAMPtex | dAMP [extracellular space] ⇌ dAMP [periplasm] | several | - | - | -
ijo1366_T_ECOLI_1997_ORNtex | 2,5-Diaminopentanoate [extracellular space] ⇌ 2,5-Diaminopentanoate [periplasm] | several | - | - | -
ijo1366_T_ECOLI_1596_ORNabcpp | H2O [cytosol] + ATP [cytosol] + 2,5-Diaminopentanoate [periplasm] → ADP [cytosol] + Phosphate [cytosol] + H+ [cytosol] + orn [cytosol] | several | - | - | -
ijo1366_T_ECOLI_1996_PTRCORNt7pp | ptrc [periplasm] + orn [cytosol] ⇌ Putrescine [cytosol] + 2,5-Diaminopentanoate [periplasm] | several | - | - | -
ijo1366_T_ECOLI_1510_ARGORNt7pp | arg-L [periplasm] + orn [cytosol] ⇌ L-Arginine [cytosol] + 2,5-Diaminopentanoate [periplasm] | several | - | - | -
ijo1366_T_ECOLI_1507_ARGt3pp | L-Arginine [cytosol] + H+ [periplasm] → arg-L [periplasm] + H+ [cytosol] | several | - | - | -
ijo1366_T_ECOLI_1508_ARGtex | arg-L [extracellular space] ⇌ arg-L [periplasm] | several | - | - | -
ijo1366_T_ECOLI_1509_ARGabcpp | H2O [cytosol] + ATP [cytosol] + arg-L [periplasm] → ADP [cytosol] + Phosphate [cytosol] + L-Arginine [cytosol] + H+ [cytosol] | several | - | - | -
ijo1366_T_ECOLI_1476_ARGAGMt7pp | arg-L [periplasm] + agm [cytosol] ⇌ L-Arginine [cytosol] + agm [periplasm] | several | - | - | -
ijo1366_T_ECOLI_1477_AGMtex | agm [extracellular space] ⇌ agm [periplasm] | several | - | - | -
ijo1366_T_ECOLI_1763_FUMtex | Fumarate [extracellular space] ⇌ Fumarate [periplasm] | several | - | - | -
ijo1366_T_ECOLI_1764_FUMt2_2pp | 2 H+ [periplasm] + Fumarate [periplasm] → 2 H+ [cytosol] + fum [cytosol] | several | - | - | -
T_ECOLI_1766_SUCFUMtpp | Succinate [cytosol] + Fumarate [periplasm] ⇌ succ [periplasm] + fum [cytosol] | several | - | - | -
ijo1366_T_ECOLI_2032_SUCCtex | Succinate [extracellular space] ⇌ succ [periplasm] | several | - | - | -
ijo1366_T_ECOLI_1373_SUCCt2_2pp | succ [periplasm] + 2 H+ [periplasm] → Succinate [cytosol] + 2 H+ [cytosol] | several | - | - | -
ijo1366_T_ECOLI_2031_TARTRt7pp | Succinate [cytosol] + tartr-L [periplasm] ⇌ succ [periplasm] + tartr-L [cytosol] | several | - | - | -
ijo1366_T_ECOLI_1377_SUCCt2_3pp | succ [periplasm] + 3 H+ [periplasm] → Succinate [cytosol] + 3 H+ [cytosol] | several | - | - | -
ijo1366_T_ECOLI_1879_SUCCt3pp | Succinate [cytosol] + H+ [periplasm] → succ [periplasm] + H+ [cytosol] | several | - | - | -
ijo1366_T_ECOLI_1658_CITt7pp | Succinate [cytosol] + cit [periplasm] → succ [periplasm] + Citrate [cytosol] | several | - | - | -
Citrate transport out via proton antiport (periplasm) | H+ [periplasm] + Citrate [cytosol] → H+ [cytosol] + cit [periplasm] | several | - | - | -
ijo1366_T_ECOLI_1657_CITtex | cit [extracellular space] ⇌ cit [periplasm] | several | - | - | -
ijo1366_T_ECOLI_1765_FUMt2_3pp | 3 H+ [periplasm] + Fumarate [periplasm] → 3 H+ [cytosol] + fum [cytosol] | several | - | - | -
ijo1366_T_ECOLI_1940_MALTPTtexi | maltpt [extracellular space] → maltpt [periplasm] | several | - | - | -
ijo1366_T_ECOLI_1584_MALTPTabcpp | H2O [cytosol] + ATP [cytosol] + maltpt [periplasm] → ADP [cytosol] + Phosphate [cytosol] + H+ [cytosol] + Maltopentaose [cytosol] | several | - | - | -
ijo1366_T_ECOLI_1410_2AGPE181tipp | 2agpe181 [periplasm] → 2-Acyl-sn-glycero-3-phosphoethanolamine (n-C18:1) [cytosol] | several | - | - | -
ijo1366_T_ECOLI_1426_2AGPA160tipp | 2hdecg3p [periplasm] → 2-hexadecanoyl-sn-glycerol 3-phosphate [cytosol] | several | - | - | -
ijo1366_T_ECOLI_2022_SBTtex | Sorbitol [extracellular space] ⇌ Sorbitol [periplasm] | several | - | - | -
ijo1366_T_ECOLI_2001_SBTptspp | Phosphoenolpyruvate [cytosol] + Sorbitol [periplasm] → Pyruvate [cytosol] + sbt6p [cytosol] | several | - | - | -
ijo1366_T_ECOLI_1874_PYRt2rpp | pyr [periplasm] + H+ [periplasm] ⇌ Pyruvate [cytosol] + H+ [cytosol] | several | - | - | -
ijo1366_T_ECOLI_2009_PPALtpp | Propanal [cytosol] ⇌ Propanal [periplasm] | several | - | - | -
ijo1366_T_ECOLI_2010_PPALtex | ppal [extracellular space] ⇌ Propanal [periplasm] | several | - | - | -
ijo1366_T_ECOLI_2014_PROGLYtex | progly [extracellular space] ⇌ progly [periplasm] | several | - | - | -
ijo1366_T_ECOLI_1628_PROGLYabcpp | H2O [cytosol] + ATP [cytosol] + progly [periplasm] → ADP [cytosol] + Phosphate [cytosol] + H+ [cytosol] + L-Prolinylglycine [cytosol] | several | - | - | -
ijo1366_T_ECOLI_1737_FE3DCITtonex | H+ [periplasm] + fe3dcit [extracellular space] → H+ [cytosol] + fe3dcit [periplasm] | several | - | - | -
ijo1366_T_ECOLI_1553_FE3DCITabcpp | H2O [cytosol] + ATP [cytosol] + fe3dcit [periplasm] → ADP [cytosol] + Phosphate [cytosol] + H+ [cytosol] + 2 Citrate [cytosol] + fe3 [cytosol] | several | - | - | -
ijo1366_T_ECOLI_2064_UREAtex | urea [extracellular space] ⇌ urea [periplasm] | several | - | - | -
ijo1366_T_ECOLI_2065_UREAtpp | urea [periplasm] ⇌ urea [cytosol] | several | - | - | -
ijo1366_T_ECOLI_1998_OROTtex | orot [extracellular space] ⇌ orot [periplasm] | several | - | - | -
ijo1366_T_ECOLI_1372_OROTt2_2pp | 2 H+ [periplasm] + orot [periplasm] → 2 H+ [cytosol] + orot [cytosol] | several | - | - | -
ijo1366_T_ECOLI_1460_ACMUMtex | acmum [extracellular space] → acmum [periplasm] | several | - | - | -
ijo1366_T_ECOLI_1461_ACMUMptspp | Phosphoenolpyruvate [cytosol] + acmum [periplasm] → Pyruvate [cytosol] + N-acetylmuramate 6-phosphate [cytosol] | several | - | - | -
ijo1366_T_ECOLI_1929_LCTStex | lcts [extracellular space] ⇌ LACT [periplasm] | several | - | - | -
ijo1366_T_ECOLI_1853_LCTStpp | H+ [periplasm] + LACT [periplasm] ⇌ H+ [cytosol] + LACT [cytosol] | several | - | - | -
ijo1366_T_ECOLI_1852_LCTSt3ipp | H+ [periplasm] + LACT [cytosol] → H+ [cytosol] + LACT [periplasm] | several | - | - | -
ijo1366_T_ECOLI_1903_H2St1pp | H2S [cytosol] → h2s [periplasm] | several | - | - | -
ijo1366_T_ECOLI_1904_H2Stex | h2s [extracellular space] ⇌ h2s [periplasm] | several | - | - | -
ijo1366_T_ECOLI_1957_MMETtex | mmet [extracellular space] ⇌ mmet [periplasm] | several | - | - | -
ijo1366_T_ECOLI_1860_MMETt2pp | H+ [periplasm] + mmet [periplasm] → H+ [cytosol] + mmet [cytosol] | several | - | - | -
ijo1366_T_ECOLI_1947_MANGLYCtex | manglyc [extracellular space] ⇌ manglyc [periplasm] | several | - | - | -
ijo1366_T_ECOLI_1948_MANGLYCptspp | Phosphoenolpyruvate [cytosol] + manglyc [periplasm] → Pyruvate [cytosol] + 2(alpha-D-Mannosyl-6-phosphate)-D-glycerate [cytosol] | several | - | - | -
ijo1366_T_ECOLI_1761_FUCtex | fuc-L [extracellular space] ⇌ fuc-L [periplasm] | several | - | - | -
ijo1366_T_ECOLI_1762_FUCtpp | H+ [periplasm] + fuc-L [periplasm] ⇌ H+ [cytosol] + fuc-L [cytosol] | several | - | - | -
ijo1366_T_ECOLI_1800_GLCNtex | glcn [extracellular space] ⇌ glcn [periplasm] | several | - | - | -
ijo1366_T_ECOLI_1801_GLCNt2rpp | H+ [periplasm] + glcn [periplasm] ⇌ H+ [cytosol] + glcn [cytosol] | several | - | - | -
ijo1366_T_ECOLI_2033_SUCRtex | sucr [extracellular space] ⇌ sucr [periplasm] | several | - | - | -
ijo1366_T_ECOLI_2002_SUCptspp | Phosphoenolpyruvate [cytosol] + sucr [periplasm] → Pyruvate [cytosol] + suc6p [cytosol] | several | - | - | -
ijo1366_T_ECOLI_1543_CRNabcpp | H2O [cytosol] + ATP [cytosol] + crn [periplasm] → ADP [cytosol] + Phosphate [cytosol] + H+ [cytosol] + crn [cytosol] | several | - | - | -
ijo1366_T_ECOLI_1674_CRNt2rpp | H+ [periplasm] + crn [periplasm] ⇌ H+ [cytosol] + crn [cytosol] | several | - | - | -
ijo1366_T_ECOLI_2007_PNTOtex | pnto-R [extracellular space] ⇌ pnto-R [periplasm] | several | - | - | -
ijo1366_T_ECOLI_1969_PNTOt4pp | pnto-R [periplasm] + na1 [periplasm] → pnto-R [cytosol] + na1 [cytosol] | several | - | - | -
ijo1366_T_ECOLI_1864_NAt3pp | H+ [periplasm] + na1 [cytosol] → H+ [cytosol] + na1 [periplasm] | several | - | - | -
ijo1366_T_ECOLI_1813_GLYt4pp | gly [periplasm] + na1 [periplasm] → Glycine [cytosol] + na1 [cytosol] | several | - | - | -
ijo1366_GLYt2pp_copy2 | gly [periplasm] + H+ [periplasm] ⇌ Glycine [cytosol] + H+ [cytosol] | several | - | - | -
ijo1366_T_ECOLI_1369_NAt3_2pp | 2 H+ [periplasm] + na1 [cytosol] → 2 H+ [cytosol] + na1 [periplasm] | several | - | - | -
ijo1366_T_ECOLI_1810_GLUt4pp | glu-L [periplasm] + na1 [periplasm] → L-Glutamate [cytosol] + na1 [cytosol] | several | - | - | -
ijo1366_T_ECOLI_1809_GLUt2rpp | glu-L [periplasm] + H+ [periplasm] ⇌ L-Glutamate [cytosol] + H+ [cytosol] | several | - | - | -
ijo1366_T_ECOLI_1440_GLUABUTt7pp | glu-L [periplasm] + 4abut [cytosol] ⇌ L-Glutamate [cytosol] + 4abut [periplasm] | several | - | - | -
ijo1366_T_ECOLI_1442_ABUTt2pp | H+ [periplasm] + 4abut [periplasm] → H+ [cytosol] + 4abut [cytosol] | several | - | - | -
ijo1366_T_ECOLI_1441_ABUTtex | 4abut [extracellular space] ⇌ 4abut [periplasm] | several | - | - | -
ijo1366_T_ECOLI_1375_NAt3_1p5pp | 3 H+ [periplasm] + 2 na1 [cytosol] → 3 H+ [cytosol] + 2 na1 [periplasm] | several | - | - | -
ijo1366_T_ECOLI_1972_SERt4pp | ser-L [periplasm] + na1 [periplasm] → L-Serine [cytosol] + na1 [cytosol] | several | - | - | -
ijo1366_T_ECOLI_1877_SERt2rpp | ser-L [periplasm] + H+ [periplasm] ⇌ L-Serine [cytosol] + H+ [cytosol] | several | - | - | -
ijo1366_T_ECOLI_1647_CAt6pp | Ca2+ [cytosol] + na1 [periplasm] ⇌ ca2 [periplasm] + na1 [cytosol] | several | - | - | -
ijo1366_T_ECOLI_1648_CA2tex | ca2 [extracellular space] ⇌ ca2 [periplasm] | several | - | - | -
ijo1366_T_ECOLI_1448_ACt4pp | ac [periplasm] + na1 [periplasm] → Acetate [cytosol] + na1 [cytosol] | several | - | - | -
ijo1366_T_ECOLI_1447_ACt2rpp | ac [periplasm] + H+ [periplasm] ⇌ Acetate [cytosol] + H+ [cytosol] | several | - | - | -
ijo1366_T_ECOLI_1827_GLYCLTt4pp | glyclt [periplasm] + na1 [periplasm] → glyclt [cytosol] + na1 [cytosol] | several | - | - | -
ijo1366_T_ECOLI_1826_GLYCLTt2rpp | H+ [periplasm] + glyclt [periplasm] ⇌ H+ [cytosol] + glyclt [cytosol] | several | - | - | -
ijo1366_T_ECOLI_1971_PROt4pp | pro-L [periplasm] + na1 [periplasm] → L-Proline [cytosol] + na1 [cytosol] | several | - | - | -
ijo1366_T_ECOLI_1871_PROt2rpp | H+ [periplasm] + pro-L [periplasm] ⇌ H+ [cytosol] + L-Proline [cytosol] | several | - | - | -
ijo1366_T_ECOLI_1970_PPAt4pp | ppa [periplasm] + na1 [periplasm] → ppa [cytosol] + na1 [cytosol] | several | - | - | -
ijo1366_T_ECOLI_1973_THRt4pp | thr-L [periplasm] + na1 [periplasm] → L-Threonine [cytosol] + na1 [cytosol] | several | - | - | -
ijo1366_T_ECOLI_1880_THRt2pp | H+ [periplasm] + L-Threonine [cytosol] → H+ [cytosol] + thr-L [periplasm] | several | - | - | -
ijo1366_T_ECOLI_1636_THRabcpp | H2O [cytosol] + ATP [cytosol] + thr-L [periplasm] → ADP [cytosol] + Phosphate [cytosol] + H+ [cytosol] + L-Threonine [cytosol] | several | - | - | -
ijo1366_T_ECOLI_1881_THRt2rpp | H+ [periplasm] + thr-L [periplasm] ⇌ H+ [cytosol] + L-Threonine [cytosol] | several | - | - | -
ijo1366_T_ECOLI_2039_THRtex | thr-L [extracellular space] ⇌ thr-L [periplasm] | several | - | - | -
ijo1366_T_ECOLI_1918_INOSTt4pp | inost [periplasm] + na1 [periplasm] → inost [cytosol] + na1 [cytosol] | several | - | - | -
ijo1366_T_ECOLI_1487_ALAt4pp | L-Alanine [periplasm] + na1 [periplasm] → L-Alanine [cytosol] + na1 [cytosol] | several | - | - | -
ijo1366_ALAt2pp_copy2 | L-Alanine [periplasm] + H+ [periplasm] ⇌ L-Alanine [cytosol] + H+ [cytosol] | several | - | - | -
ijo1366_T_ECOLI_1806_GLCUR1Ptex | glcur1p [extracellular space] ⇌ glcur1p [periplasm] | several | - | - | -
ijo1366_T_ECOLI_1785_GALTtex | galt [extracellular space] ⇌ galt [periplasm] | several | - | - | -
ijo1366_T_ECOLI_1786_GALTptspp | Phosphoenolpyruvate [cytosol] + galt [periplasm] → Pyruvate [cytosol] + galt1p [cytosol] | several | - | - | -
ijo1366_T_ECOLI_1772_G3PStex | g3ps [extracellular space] ⇌ g3ps [periplasm] | several | - | - | -
ijo1366_T_ECOLI_1563_G3PSabcpp | H2O [cytosol] + ATP [cytosol] + g3ps [periplasm] → ADP [cytosol] + Phosphate [cytosol] + H+ [cytosol] + g3ps [cytosol] | several | - | - | -
T_ECOLI_254_DM_4HBA | 4hba [cytosol] → 4hba [extracellular space] | several | - | - | -
ijo1366_T_ECOLI_1615_PG161abcpp | H2O [cytosol] + ATP [cytosol] + Phosphatidylglycerol (dihexadec-9-enoyl, n-C16:1) [cytosol] → ADP [cytosol] + Phosphate [cytosol] + H+ [cytosol] + pg161 [periplasm] | several | - | - | -
ijo1366_T_ECOLI_1457_ACGAM1Ptex | acgam1p [extracellular space] ⇌ acgam1p [periplasm] | several | - | - | -
ijo1366_T_ECOLI_2074_Zn2tex | zn2 [extracellular space] ⇌ Zn2+ [periplasm] | several | - | - | -
ijo1366_T_ECOLI_1642_ZNabcpp | H2O [cytosol] + ATP [cytosol] + Zn2+ [periplasm] → ADP [cytosol] + Phosphate [cytosol] + Zn2+ [cytosol] + H+ [cytosol] | several | - | - | -
ijo1366_T_ECOLI_1896_ZN2t3pp | Zn2+ [cytosol] + H+ [periplasm] → Zn2+ [periplasm] + H+ [cytosol] | several | - | - | -
ijo1366_T_ECOLI_2075_ZN2tpp | Zn2+ [periplasm] → Zn2+ [cytosol] | several | - | - | -
ijo1366_T_ECOLI_1641_ZN2abcpp | H2O [cytosol] + ATP [cytosol] + Zn2+ [cytosol] → ADP [cytosol] + Phosphate [cytosol] + Zn2+ [periplasm] + H+ [cytosol] | several | - | - | -
ijo1366_T_ECOLI_1723_ETHAtex | etha [extracellular space] ⇌ etha [periplasm] | several | - | - | -
ijo1366_T_ECOLI_1724_ETHAt2pp | H+ [periplasm] + etha [periplasm] → H+ [cytosol] + etha [cytosol] | several | - | - | -
ijo1366_T_ECOLI_1598_PA140abcpp | H2O [cytosol] + ATP [cytosol] + 1,2-ditetradecanoyl-sn-glycerol 3-phosphate [cytosol] → ADP [cytosol] + Phosphate [cytosol] + H+ [cytosol] + pa140 [periplasm] | several | - | - | -
ijo1366_T_ECOLI_1414_2AGPG160tipp | 2agpg160 [periplasm] → 2-Acyl-sn-glycero-3-phosphoglycerol (n-C16:0) [cytosol] | several | - | - | -
ijo1366_T_ECOLI_1455_ACGAtex | acgam [extracellular space] ⇌ acgam [periplasm] | several | - | - | -
ijo1366_T_ECOLI_1456_ACGAptspp | Phosphoenolpyruvate [cytosol] + acgam [periplasm] → Pyruvate [cytosol] + acgam6p [cytosol] | several | - | - | -
ijo1366_T_ECOLI_1725_ETHSO3tex | ethso3 [extracellular space] ⇌ ethso3 [periplasm] | several | - | - | -
ijo1366_T_ECOLI_1550_ETHSO3abcpp | H2O [cytosol] + ATP [cytosol] + ethso3 [periplasm] → ADP [cytosol] + Phosphate [cytosol] + H+ [cytosol] + Ethanesulfonate [cytosol] | several | - | - | -
ijo1366_T_ECOLI_1750_FORtex | for [extracellular space] ⇌ for [periplasm] | several | - | - | -
ECOLI_1752_FDH4pp_nottransport | for [periplasm] + 2 H+ [cytosol] + Q [cytosol] → CO2 [cytosol] + H+ [periplasm] + QH2 [cytosol] | several | - | - | -
ijo1366_ECOLI_1987_NO3R1bpp_nottransport | Nitrate [periplasm] + QH2 [cytosol] → H2O [periplasm] + Nitrite [periplasm] + Q [cytosol] | several | - | - | -
ijo1366_T_ECOLI_1366_NTRIR4pp | 2 H+ [periplasm] + Nitrite [periplasm] + 3 Menaquinol [cytosol] → 2 H2O [periplasm] + 3 mql7 [cytosol] + nh4 [periplasm] | several | - | - | -
ijo1366_T_ECOLI_1360_HYD2pp | 2 H+ [cytosol] + H2 [cytosol] + mql7 [cytosol] → 2 H+ [periplasm] + Menaquinol [cytosol] | several | - | - | -
ijo1366_ECOLI_1709_DMSOR1pp_nottransport | Menaquinol [cytosol] + DMSO [periplasm] → H2O [periplasm] + Methyl sulfide [periplasm] + mql7 [cytosol] | several | - | - | -
ijo1366_T_ECOLI_1707_DMStex | dms [extracellular space] ⇌ Methyl sulfide [periplasm] | several | - | - | -
ijo1366_T_ECOLI_1379_NADH17pp | NADH [cytosol] + 4 H+ [cytosol] + mql7 [cytosol] → NAD [cytosol] + 3 H+ [periplasm] + Menaquinol [cytosol] | several | - | - | -
ijo1366_ECOLI_1963_NO3R2bpp_nottransport | Nitrate [periplasm] + Menaquinol [cytosol] → H2O [periplasm] + Nitrite [periplasm] + mql7 [cytosol] | several | - | - | -
ijo1366_T_ECOLI_1866_NO2t2rpp | H+ [periplasm] + Nitrite [periplasm] ⇌ H+ [cytosol] + no2 [cytosol] | several | - | - | -
ijo1366_T_ECOLI_1984_NO3t7pp | no2 [cytosol] + Nitrate [periplasm] → Nitrite [periplasm] + no3 [cytosol] | several | - | - | -
ijo1366_T_ECOLI_1371_NTRIR3pp | 2 H+ [periplasm] + Nitrite [periplasm] + 3 QH2 [cytosol] → 2 H2O [periplasm] + 3 Q [cytosol] + nh4 [periplasm] | several | - | - | -
ijo1366_ECOLI_1798_GLCDpp_nottransport | H2O [periplasm] + glc-D [periplasm] + Q [cytosol] → H+ [periplasm] + glcn [periplasm] + QH2 [cytosol] | several | - | - | -
ijo1366_T_ECOLI_1378_CYTBO3_4pp | 0.5 O2 [cytosol] + 4 H+ [cytosol] + QH2 [cytosol] → H2O [cytosol] + 4 H+ [periplasm] + Q [cytosol] | several | - | - | -
ijo1366_T_ECOLI_1380_NADH16pp | NADH [cytosol] + 4 H+ [cytosol] + Q [cytosol] → NAD [cytosol] + 3 H+ [periplasm] + QH2 [cytosol] | several | - | - | -
ijo1366_T_ECOLI_1365_NO3R1pp | 2 H+ [cytosol] + no3 [cytosol] + QH2 [cytosol] → H2O [cytosol] + 2 H+ [periplasm] + no2 [cytosol] + Q [cytosol] | several | - | - | -
ijo1366_T_ECOLI_1361_HYD1pp | 2 H+ [cytosol] + H2 [cytosol] + Q [cytosol] → 2 H+ [periplasm] + QH2 [cytosol] | several | - | - | -
ijo1366_T_ECOLI_1359_CYTBDpp | 0.5 O2 [cytosol] + 2 H+ [cytosol] + QH2 [cytosol] → H2O [cytosol] + 2 H+ [periplasm] + Q [cytosol] | several | - | - | -
Formate dehydrogenase (quinone-8) (periplasm) | for [periplasm] + 2 H+ [cytosol] + Q [cytosol] → co2 [periplasm] + H+ [periplasm] + QH2 [cytosol] | several | - | - | -
ijo1366_T_ECOLI_1985_NO2tex | no2 [extracellular space] ⇌ Nitrite [periplasm] | several | - | - | -
ijo1366_T_ECOLI_1364_NO3R2pp | 2 H+ [cytosol] + no3 [cytosol] + Menaquinol [cytosol] → H2O [cytosol] + 2 H+ [periplasm] + no2 [cytosol] + mql7 [cytosol] | several | - | - | -
ECOLI_1751_FDH5pp_nottransport | for [periplasm] + 2 H+ [cytosol] + mql7 [cytosol] → CO2 [cytosol] + H+ [periplasm] + Menaquinol [cytosol] | several | - | - | -
ijo1366_T_ECOLI_1363_CYTBD2pp | 0.5 O2 [cytosol] + 2 H+ [cytosol] + Menaquinol [cytosol] → H2O [cytosol] + 2 H+ [periplasm] + mql7 [cytosol] | several | - | - | -
Formate Dehydrogenase (menaquinone-8) (periplasm) | for [periplasm] + 2 H+ [cytosol] + mql7 [cytosol] → co2 [periplasm] + H+ [periplasm] + Menaquinol [cytosol] | several | - | - | -
ijo1366_ECOLI_1863_TMAOR1pp_nottransport | H+ [periplasm] + tmao [periplasm] + Menaquinol [cytosol] → H2O [periplasm] + tma [periplasm] + mql7 [cytosol] | several | - | - | -
ijo1366_T_ECOLI_2043_TMAtex | tma [extracellular space] ⇌ tma [periplasm] | several | - | - | -
ijo1366_T_ECOLI_1753_FORt2pp | for [periplasm] + H+ [periplasm] → for [cytosol] + H+ [cytosol] | several | - | - | -
ijo1366_T_ECOLI_1749_FORtppi | for [cytosol] → for [periplasm] | several | - | - | -
ijo1366_T_ECOLI_1823_GLYC3Ptex | glyc3p [extracellular space] ⇌ glyc3p [periplasm] | several | - | - | -
ijo1366_T_ECOLI_1569_GLYC3Pabcpp | H2O [cytosol] + ATP [cytosol] + glyc3p [periplasm] → ADP [cytosol] + Phosphate [cytosol] + H+ [cytosol] + Glycerol-3-phosphate [cytosol] | several | - | - | -
ijo1366_T_ECOLI_1824_GLYC3Pt6pp | Phosphate [cytosol] + glyc3p [periplasm] → Phosphate [periplasm] + Glycerol-3-phosphate [cytosol] | several | - | - | -
ijo1366_T_ECOLI_1976_NH4tex | nh4 [extracellular space] ⇌ nh4 [periplasm] | several | - | - | -
ijo1366_T_ECOLI_1730_FALDtex | fald [extracellular space] ⇌ fald [periplasm] | several | - | - | -
ijo1366_T_ECOLI_1731_FALDtpp | fald [periplasm] ⇌ Formaldehyde [cytosol] | several | - | - | -
ijo1366_T_ECOLI_2016_PSERtex | pser-L [extracellular space] ⇌ pser-L [periplasm] | several | - | - | -
ijo1366_T_ECOLI_1936_MALtex | mal-L [extracellular space] ⇌ mal-L [periplasm] | several | - | - | -
ijo1366_T_ECOLI_1376_MALt2_3pp | 3 H+ [periplasm] + mal-L [periplasm] → 3 H+ [cytosol] + L-Malate [cytosol] | several | - | - | -
L-malate transport out via proton antiport (periplasm) | H+ [periplasm] + L-Malate [cytosol] → H+ [cytosol] + mal-L [periplasm] | several | - | - | -
ijo1366_T_ECOLI_1368_MALt2_2pp | 2 H+ [periplasm] + mal-L [periplasm] → 2 H+ [cytosol] + L-Malate [cytosol] | several | - | - | -
ijo1366_T_ECOLI_1650_CBL1tonex | H+ [periplasm] + cbl1 [extracellular space] → H+ [cytosol] + cbl1 [periplasm] | several | - | - | -
ijo1366_T_ECOLI_1525_CBL1abcpp | H2O [cytosol] + ATP [cytosol] + cbl1 [periplasm] → ADP [cytosol] + Phosphate [cytosol] + H+ [cytosol] + cbl1 [cytosol] | several | - | - | -
ijo1366_T_ECOLI_1687_CYStex | cys-L [extracellular space] ⇌ cys-L [periplasm] | several | - | - | -
ijo1366_T_ECOLI_1549_CYSabcpp | H2O [cytosol] + ATP [cytosol] + cys-L [periplasm] → ADP [cytosol] + Phosphate [cytosol] + H+ [cytosol] + L-Cysteine [cytosol] | several | - | - | -
ijo1366_T_ECOLI_1548_CYSabc2pp | H2O [cytosol] + ATP [cytosol] + L-Cysteine [cytosol] → ADP [cytosol] + Phosphate [cytosol] + H+ [cytosol] + cys-L [periplasm] | several | - | - | -
ijo1366_T_ECOLI_1686_CYStpp | L-Cysteine [cytosol] → cys-L [periplasm] | several | - | - | -
T_ECOLI_1739_FE3HOXUtex | H+ [periplasm] + fe3hox-un [cytosol] → H+ [cytosol] + fe3hox-un [periplasm] | several | - | - | -
T_ECOLI_1740_FE3HOXUtpp | H+ [periplasm] + fe3hox-un [periplasm] → H+ [cytosol] + fe3hox-un [extracellular space] | several | - | - | -
Fe(III)hydroxamate unloaded secretion (extracellular) | H+ [periplasm] + fe3hox-un [periplasm] → H+ [cytosol] + fe3hox-un [extracellular space] | several | - | - | -
ijo1366_T_ECOLI_1779_GALCTtex | galct-D [extracellular space] ⇌ galct-D [periplasm] | several | - | - | -
ijo1366_T_ECOLI_1780_GALCTt2rpp | H+ [periplasm] + galct-D [periplasm] ⇌ H+ [cytosol] + galct-D [cytosol] | several | - | - | -
ijo1366_T_ECOLI_1685_CYSDtex | cys-D [extracellular space] ⇌ D-Cysteine [periplasm] | several | - | - | -
ijo1366_T_ECOLI_1547_CYSDabcpp | H2O [cytosol] + ATP [cytosol] + D-Cysteine [periplasm] → ADP [cytosol] + Phosphate [cytosol] + H+ [cytosol] + D-Cysteine [cytosol] | several | - | - | -
ijo1366_T_ECOLI_1828_GMPtex | gmp [extracellular space] ⇌ gmp [periplasm] | several | - | - | -
ijo1366_T_ECOLI_1775_GALBDtex | gal-bD [extracellular space] ⇌ gal-bD [periplasm] | several | - | - | -
ijo1366_T_ECOLI_1604_PE120abcpp | H2O [cytosol] + ATP [cytosol] + Phosphatidylethanolamine (didodecanoyl, n-C12:0) [cytosol] → ADP [cytosol] + Phosphate [cytosol] + H+ [cytosol] + pe120 [periplasm] | several | - | - | -
ijo1366_T_ECOLI_1662_CO2tpp | co2 [periplasm] ⇌ CO2 [cytosol] | several | - | - | -
ijo1366_T_ECOLI_2070_XMPtex | xmp [extracellular space] ⇌ xmp [periplasm] | several | - | - | -
ijo1366_T_ECOLI_1387_12DGR181tipp | 12dgr181 [periplasm] → 1,2-Diacyl-sn-glycerol (dioctadec-11-enoyl, n-C18:1) [cytosol] | several | - | - | -
ijo1366_T_ECOLI_1425_2AGPA161tipp | 2hdec9eg3p [periplasm] → 2-hexadec-9-enoyl-sn-glycerol 3-phosphate [cytosol] | several | - | - | -
ijo1366_T_ECOLI_2018_PYRtex | Pyruvate [extracellular space] ⇌ pyr [periplasm] | several | - | - | -
ijo1366_T_ECOLI_2046_TRPtex | trp-L [extracellular space] ⇌ trp-L [periplasm] | several | - | - | -
ijo1366_T_ECOLI_1885_TRPt2rpp | trp-L [periplasm] + H+ [periplasm] ⇌ L-Tryptophan [cytosol] + H+ [cytosol] | several | - | - | -
ijo1366_T_ECOLI_2015_PSCLYStex | psclys [extracellular space] ⇌ psclys [periplasm] | several | - | - | -
ijo1366_T_ECOLI_1872_PSCLYSt2pp | H+ [periplasm] + psclys [periplasm] → H+ [cytosol] + Psicoselysine [cytosol] | several | - | - | -
ijo1366_T_ECOLI_1413_2AGPG141tipp | 2agpg141 [periplasm] → 2-Acyl-sn-glycero-3-phosphoglycerol (n-C14:1) [cytosol] | several | - | - | -
ijo1366_ECOLI_1497_AGM3Pt2pp_nottransport | H+ [periplasm] + anhgm3p [periplasm] → H+ [cytosol] + N-Acetyl-D-glucosamine(anhydrous)N-Acetylmuramyl-tripeptide [cytosol] | several | - | - | -
ijo1366_T_ECOLI_1390_12PPDStex | 12ppd-S [extracellular space] ⇌ 12ppd-S [periplasm] | several | - | - | -
ijo1366_T_ECOLI_1391_12PPDStpp | 12ppd-S [periplasm] ⇌ 12ppd-S [cytosol] | several | - | - | -
ijo1366_T_ECOLI_2023_DSERtex | ser-D [extracellular space] ⇌ ser-D [periplasm] | several | - | - | -
ijo1366_T_ECOLI_1876_DSERt2pp | H+ [periplasm] + ser-D [periplasm] → H+ [cytosol] + ser-D [cytosol] | several | - | - | -
ijo1366_T_ECOLI_1622_PGP161abcpp | H2O [cytosol] + ATP [cytosol] + Phosphatidylglycerophosphate (dihexadec-9-enoyl, n-C16:1) [cytosol] → ADP [cytosol] + Phosphate [cytosol] + H+ [cytosol] + pgp161 [periplasm] | several | - | - | -
ijo1366_T_ECOLI_1776_GALtex | gal [extracellular space] ⇌ gal [periplasm] | several | - | - | -
ijo1366_T_ECOLI_1564_GALabcpp | H2O [cytosol] + ATP [cytosol] + gal [periplasm] → ADP [cytosol] + Phosphate [cytosol] + H+ [cytosol] + gal [cytosol] | several | - | - | -
ijo1366_T_ECOLI_1777_GALt2pp | H+ [periplasm] + gal [periplasm] → H+ [cytosol] + gal [cytosol] | several | - | - | -
ijo1366_T_ECOLI_1433_3CMPtex | 3'-CMP [extracellular space] ⇌ 3cmp [periplasm] | several | - | - | -
ijo1366_T_ECOLI_1655_CHLtex | chol [extracellular space] ⇌ chol [periplasm] | several | - | - | -
ijo1366_T_ECOLI_1528_CHLabcpp | H2O [cytosol] + ATP [cytosol] + chol [periplasm] → ADP [cytosol] + Phosphate [cytosol] + H+ [cytosol] + chol [cytosol] | several | - | - | -
ijo1366_T_ECOLI_1656_CHLt2pp | H+ [periplasm] + chol [periplasm] → H+ [cytosol] + chol [cytosol] | several | - | - | -
ijo1366_T_ECOLI_1927_4PEPTtex | LalaDgluMdapDala [extracellular space] ⇌ LalaDgluMdapDala [periplasm] | several | - | - | -
ijo1366_ECOLI_1928_4PEPTabcpp_nottransport | H2O [cytosol] + ATP [cytosol] + LalaDgluMdapDala [periplasm] → ADP [cytosol] + Phosphate [cytosol] + H+ [cytosol] + L-alanine-D-glutamate-meso-2,6-diaminoheptanedioate-D-alanine [cytosol] | several | - | - | -
ijo1366_T_ECOLI_1453_ACGALtex | acgal [extracellular space] ⇌ acgal [periplasm] | several | - | - | -
ijo1366_T_ECOLI_1978_NI2tex | ni2 [extracellular space] ⇌ ni2 [periplasm] | several | - | - | -
ijo1366_T_ECOLI_1595_NI2uabcpp | H2O [cytosol] + ATP [cytosol] + ni2 [periplasm] → ADP [cytosol] + Phosphate [cytosol] + H+ [cytosol] + ni2 [cytosol] | several | - | - | -
ijo1366_T_ECOLI_1594_NI2abcpp | H2O [cytosol] + ATP [cytosol] + ni2 [cytosol] → ADP [cytosol] + Phosphate [cytosol] + H+ [cytosol] + ni2 [periplasm] | several | - | - | -
ijo1366_T_ECOLI_1979_NI2tpp | ni2 [periplasm] → ni2 [cytosol] | several | - | - | -
ijo1366_T_ECOLI_1865_NI2t3pp | H+ [periplasm] + ni2 [cytosol] → H+ [cytosol] + ni2 [periplasm] | several | - | - | -
ijo1366_T_ECOLI_1726_ETOHtex | etoh [extracellular space] ⇌ etoh [periplasm] | several | - | - | -
T_ECOLI_1727_ETOHt2rpp | H+ [periplasm] + etoh [periplasm] ⇌ H+ [cytosol] + etoh [cytosol] | several | - | - | -
Ethanol reversible transport via diffusion (periplasm) | etoh [periplasm] ⇌ etoh [cytosol] | several | - | - | -
ijo1366_T_ECOLI_1398_23CGMPtex | 23cgmp [extracellular space] ⇌ 23cgmp [periplasm] | several | - | - | -
ijo1366_T_ECOLI_1597_PA120abcpp | H2O [cytosol] + ATP [cytosol] + 1,2-didodecanoyl-sn-glycerol 3-phosphate [cytosol] → ADP [cytosol] + Phosphate [cytosol] + H+ [cytosol] + pa120 [periplasm] | several | - | - | -
T_ECOLI_1115_DM_OXAM | oxam [cytosol] → oxam [extracellular space] | several | - | - | -
ijo1366_T_ECOLI_1612_PG140abcpp | H2O [cytosol] + ATP [cytosol] + Phosphatidylglycerol (ditetradecanoyl, n-C14:0) [cytosol] → ADP [cytosol] + Phosphate [cytosol] + H+ [cytosol] + pg140 [periplasm] | several | - | - | -
ijo1366_T_ECOLI_1458_ACMANAtex | acmana [extracellular space] ⇌ acmana [periplasm] | several | - | - | -
ijo1366_T_ECOLI_1459_ACMANAptspp | Phosphoenolpyruvate [cytosol] + acmana [periplasm] → Pyruvate [cytosol] + acmanap [cytosol] | several | - | - | -
ijo1366_T_ECOLI_1419_DDGLCNtex | 2ddglcn [extracellular space] ⇌ 2ddglcn [periplasm] | several | - | - | -
ijo1366_T_ECOLI_1420_DDGLCNt2rpp | H+ [periplasm] + 2ddglcn [periplasm] ⇌ H+ [cytosol] + 2ddglcn [cytosol] | several | - | - | -
ijo1366_T_ECOLI_1773_G6Ptex | g6p [extracellular space] ⇌ g6p [periplasm] | several | - | - | -
ijo1366_T_ECOLI_1774_G6Pt6_2pp | 2 Phosphate [cytosol] + g6p [periplasm] → 2 Phosphate [periplasm] + D-glucose-6-phosphate [cytosol] | several | - | - | -
ijo1366_T_ECOLI_1617_PG181abcpp | H2O [cytosol] + ATP [cytosol] + Phosphatidylglycerol (dioctadec-11-enoyl, n-C18:1) [cytosol] → ADP [cytosol] + Phosphate [cytosol] + H+ [cytosol] + pg181 [periplasm] | several | - | - | -
ijo1366_T_ECOLI_1990_O2tex | o2 [extracellular space] ⇌ O2 [periplasm] | several | - | - | -
ijo1366_T_ECOLI_1682_CYANtex | cyan [extracellular space] ⇌ cyan [periplasm] | several | - | - | -
ijo1366_T_ECOLI_1911_HYXNtex | hxan [extracellular space] ⇌ hxan [periplasm] | several | - | - | -
ijo1366_T_ECOLI_1912_HYXNtpp | hxan [periplasm] ⇌ HYXN [cytosol] | several | - | - | -
ijo1366_T_ECOLI_1451_ACALDtex | Acetaldehyde [extracellular space] ⇌ acald [periplasm] | several | - | - | -
ijo1366_T_ECOLI_1452_ACALDtpp | acald [periplasm] ⇌ Acetaldehyde [cytosol] | several | - | - | -
ijo1366_T_ECOLI_1606_PE141abcpp | H2O [cytosol] + ATP [cytosol] + Phosphatidylethanolamine (ditetradec-7-enoyl, n-C14:1) [cytosol] → ADP [cytosol] + Phosphate [cytosol] + H+ [cytosol] + pe141 [periplasm] | several | - | - | -
ijo1366_T_ECOLI_1683_CYNTtex | cynt [extracellular space] ⇌ cynt [periplasm] | several | - | - | -
ijo1366_T_ECOLI_1684_CYNTt2pp | H+ [periplasm] + cynt [periplasm] → H+ [cytosol] + cynt [cytosol] | several | - | - | -
ijo1366_T_ECOLI_1437_HPPPNtex | 3hpppn [extracellular space] ⇌ 3hpppn [periplasm] | several | - | - | -
ijo1366_T_ECOLI_1438_HPPPNt2rpp | 3hpppn [periplasm] + H+ [periplasm] ⇌ 3-(3-hydroxy-phenyl)propionate [cytosol] + H+ [cytosol] | several | - | - | -
ijo1366_T_ECOLI_1841_HOMt2pp | H+ [periplasm] + hom-L [cytosol] → H+ [cytosol] + hom-L [periplasm] | several | - | - | -
ijo1366_T_ECOLI_1909_HOMtex | hom-L [extracellular space] ⇌ hom-L [periplasm] | several | - | - | -
ijo1366_T_ECOLI_1757_FRULYStex | frulys [extracellular space] ⇌ frulys [periplasm] | several | - | - | -
ijo1366_T_ECOLI_1758_FRULYSt2pp | H+ [periplasm] + frulys [periplasm] → H+ [cytosol] + Fructoselysine [cytosol] | several | - | - | -
ijo1366_T_ECOLI_1787_GALURtex | galur [extracellular space] ⇌ galur [periplasm] | several | - | - | -
ijo1366_T_ECOLI_1788_GALURt2rpp | H+ [periplasm] + galur [periplasm] ⇌ H+ [cytosol] + galur [cytosol] | several | - | - | -
ijo1366_T_ECOLI_1789_GAMtex | gam [extracellular space] ⇌ gam [periplasm] | several | - | - | -
ijo1366_T_ECOLI_1790_GAMptspp | Phosphoenolpyruvate [cytosol] + gam [periplasm] → Pyruvate [cytosol] + gam6p [cytosol] | several | - | - | -
ijo1366_T_ECOLI_1804_GLCURtex | Glucuronate [extracellular space] ⇌ glcur [periplasm] | several | - | - | -
ijo1366_T_ECOLI_1805_GLCURt2rpp | H+ [periplasm] + glcur [periplasm] ⇌ H+ [cytosol] + glcur [cytosol] | several | - | - | -
ijo1366_T_ECOLI_2028_SO3tex | so3 [extracellular space] ⇌ so3 [periplasm] | several | - | - | -
ijo1366_T_ECOLI_1908_HIStex | his-L [extracellular space] ⇌ his-L [periplasm] | several | - | - | -
ijo1366_T_ECOLI_1840_HISt2rpp | H+ [periplasm] + his-L [periplasm] ⇌ H+ [cytosol] + L-Histidine [cytosol] | several | - | - | -
ijo1366_T_ECOLI_1573_HISabcpp | H2O [cytosol] + ATP [cytosol] + his-L [periplasm] → ADP [cytosol] + Phosphate [cytosol] + H+ [cytosol] + L-Histidine [cytosol] | several | - | - | -
ijo1366_T_ECOLI_1626_PIuabcpp | H2O [cytosol] + ATP [cytosol] + Phosphate [periplasm] → ADP [cytosol] + 2 Phosphate [cytosol] + H+ [cytosol] | several | - | - | -
ijo1366_T_ECOLI_1680_CU2tex | cu2 [extracellular space] ⇌ cu2 [periplasm] | several | - | - | -
ijo1366_T_ECOLI_1681_CU2tpp | cu2 [periplasm] → cu2 [cytosol] | several | - | - | -
ijo1366_T_ECOLI_1546_CU2abcpp | H2O [cytosol] + ATP [cytosol] + cu2 [cytosol] → ADP [cytosol] + Phosphate [cytosol] + H+ [cytosol] + cu2 [periplasm] | several | - | - | -
ijo1366_T_ECOLI_1811_GLYtex | gly [extracellular space] ⇌ gly [periplasm] | several | - | - | -
ijo1366_T_ECOLI_1812_GLYt2pp | gly [periplasm] + H+ [periplasm] → Glycine [cytosol] + H+ [cytosol] | several | - | - | -
ijo1366_T_ECOLI_2071_XTSNtex | xtsn [extracellular space] ⇌ xtsn [periplasm] | several | - | - | -
ijo1366_T_ECOLI_1893_XTSNt2rpp | H+ [periplasm] + xtsn [periplasm] ⇌ H+ [cytosol] + xtsn [cytosol] | several | - | - | -
ijo1366_T_ECOLI_2067_VALtex | val-L [extracellular space] ⇌ L-Valine [periplasm] | several | - | - | -
ijo1366_T_ECOLI_1891_VALt2rpp | H+ [periplasm] + L-Valine [periplasm] ⇌ H+ [cytosol] + L-Valine [cytosol] | several | - | - | -
ijo1366_T_ECOLI_1639_VALabcpp | H2O [cytosol] + ATP [cytosol] + L-Valine [periplasm] → ADP [cytosol] + Phosphate [cytosol] + H+ [cytosol] + L-Valine [cytosol] | several | - | - | -
ijo1366_T_ECOLI_1910_HXAtex | hxa [extracellular space] ⇌ hxa [periplasm] | several | - | - | -
ijo1366_ECOLI_1533_FACOAL60t2pp_nottransport | ATP [cytosol] + CoA [cytosol] + H+ [periplasm] + hxa [periplasm] → PPi [cytosol] + AMP [cytosol] + H+ [cytosol] + hxcoa [cytosol] | several | - | - | -
ijo1366_T_ECOLI_1842_HEXt2rpp | H+ [periplasm] + hxa [periplasm] ⇌ H+ [cytosol] + hxa [cytosol] | several | - | - | -
ijo1366_T_ECOLI_1406_2AGPE141tipp | 2agpe141 [periplasm] → 2-Acyl-sn-glycero-3-phosphoethanolamine (n-C14:1) [cytosol] | several | - | - | -
ijo1366_T_ECOLI_1625_PHEMEabcpp | H2O [cytosol] + ATP [cytosol] + Heme [cytosol] → ADP [cytosol] + Phosphate [cytosol] + pheme [periplasm] + H+ [cytosol] | several | - | - | -
ijo1366_T_ECOLI_2005_PHEMEtiex | pheme [periplasm] → pheme [extracellular space] | several | - | - | -
ijo1366_T_ECOLI_1400_23DAPPAtex | 23dappa [extracellular space] ⇌ 23dappa [periplasm] | several | - | - | -
ijo1366_T_ECOLI_1401_23DAPPAt2pp | H+ [periplasm] + 23dappa [periplasm] → H+ [cytosol] + 2,3-Diaminopropionate [cytosol] | several | - | - | -

Subsystem: Transport